Caprolactam degradation - Mycobacterium canettii CIPT 140070008
KEGG pathway mcv00930
Organism: Mycobacterium canettii CIPT 140070008 (Prokaryotes > Bacteria > Actinomycetota > Mycobacterium)
Projected from a reference pathway through KEGG orthologs, so not all of it need apply to this organism.
Class: Metabolism > Xenobiotics biodegradation and metabolism

Reactions:
- 5-Carboxy-2-pentenoyl-CoA => (3S)-3-Hydroxyadipyl-CoA. 5-Carboxy-2-pentenoyl-CoA + H2O <=> (3S)-3-Hydroxyadipyl-CoA (R06942, EC 4.2.1.17). Catalysed by enoyl-CoA hydratase: echA (BN43_30123), echA (BN43_30584), echA (BN43_40149), echA (BN43_60020); 3-hydroxyacyl-CoA dehydrogenase / enoyl-CoA hydratase / 3-hydroxybutyryl-CoA epimerase: fadB (BN43_20311).
- (3S)-3-Hydroxyadipyl-CoA => 3-Oxoadipyl-CoA. (3S)-3-Hydroxyadipyl-CoA + NAD+ <=> 3-Oxoadipyl-CoA + NADH + H+ (R06941, EC 1.1.1.35). Catalysed by 3-hydroxyacyl-CoA dehydrogenase / enoyl-CoA hydratase / 3-hydroxybutyryl-CoA epimerase: fadB.
- Cyclohexane => Cyclohexanol. Cyclohexane + Oxygen + NADH + H+ <=> Cyclohexanol + NAD+ + H2O (R06945, EC 1.14.15.3). Catalysed by alkane 1-monooxygenase: alkB (BN43_60261).
